One subsystem of KEGGMatrix (TheMEMOLab/SalmonMicrobialGenomeAtlas_SMGA), a genome-scale metabolic model of an organism or community that the file does not name: 58 reactions.
The model file names no subsystems; reactions are grouped by the subsystem or pathway that their identifiers have in BiGG, VMH, KEGG or MetaCyc, so a group may be only a fragment of its pathway.

- udpg + Pelargonidin <=> UDP C9H11N2O12P2 + Pelargonidin 3-glucoside in the cytosol. UDP-glucose:anthocyanidin 3-O-D-glucosyltransferase, no gene assigned.
- Malonyl CoA C24H33N7O19P3S + Pelargonidin 3-glucoside <=> CoA + Pelargonidin 3-O-(6-O-malonyl-beta-D-glucoside) in the cytosol. malonyl-CoA:anthocyanidin-3-O-beta-D-glucoside, no gene assigned.
- Malonyl CoA C24H33N7O19P3S + Pelargonidin 3-O-(6-O-malonyl-beta-D-glucoside) <=> CoA + Pelargonidin 3-O-3'',6''-O-dimalonylglucoside in the cytosol. rxn07674, no gene assigned.
- UDP-L-rhamnose + Pelargonidin 3-glucoside <=> UDP C9H11N2O12P2 + Pelargonidin 3-O-rutinoside in the cytosol. rxn04617, no gene assigned.
- udpg + Pelargonidin 3-O-rutinoside <=> UDP C9H11N2O12P2 + Pelargonidin 3-rutinoside-5-glucopyranoside in the cytosol. UDP-glucose:pelargonidin 3-O-rutinoside, no gene assigned.
- udpg + IdB 1027 <=> UDP C9H11N2O12P2 + Cyanidin 3-O-glucoside in the cytosol. UDP-glucose:anthocyanidin 3-O-D-glucosyltransferase, no gene assigned.
- P coumaroyl CoA C30H38N7O18P3S1 + Cyanidin 3-O-glucoside <=> CoA + Cyanidin 3-O-(6-O-p-coumaroyl)glucoside in the cytosol. rxn07111, no gene assigned.
- Cyanidin 3-O-(6-O-p-coumaroyl)glucoside <=> Shisonin in the cytosol. rxn04402, no gene assigned.
- P coumaroyl CoA C30H38N7O18P3S1 + Cyanin <=> CoA + Shisonin in the cytosol. rxn07112, no gene assigned.
- Malonyl CoA C24H33N7O19P3S + Shisonin <=> CoA + Malonylshisonin in the cytosol. malonyl-CoA:cyanidin-3-O-(6-caffeoyl-beta-D-glucoside)-5-O-beta-D-, no gene assigned.
- udpg + Cyanidin 3-O-glucoside <=> UDP C9H11N2O12P2 + Cyanin in the cytosol. rxn07113, no gene assigned.
- P coumaroyl CoA C30H38N7O18P3S1 + Cyanin <=> CoA + Cyanidin 3-O-beta-D-glucoside 5-O-(6-coumaroyl-beta-D-glucoside) in the cytosol. hydroxycinnamoyl-CoA:anthocyanidin 3,5-diglucoside, no gene assigned.
- Cyanidin 5-O-glucoside <=> Cyanin in the cytosol. rxn07699, no gene assigned.
- Caffeoyl-CoA + Cyanin <=> CoA + Cyanidin 3-glucoside 5-caffeoylglucoside in the cytosol. hydroxycinnamoyl-CoA:anthocyanidin 3,5-diglucoside, no gene assigned.
- udpg + Ephdine <=> UDP C9H11N2O12P2 + Mirtillin in the cytosol. UDP-glucose:anthocyanidin 3-O-D-glucosyltransferase, no gene assigned.
- Mirtillin <=> Petunidin 3-glucoside in the cytosol. rxn04404, no gene assigned.
- Mirtillin <=> Enin in the cytosol. rxn07114, no gene assigned.
- udpg + Mirtillin <=> UDP C9H11N2O12P2 + Delphinidin 3-O-sophoroside in the cytosol. rxn07669, no gene assigned.
- UDP-L-rhamnose + Cyanidin 3-O-glucoside <=> UDP C9H11N2O12P2 + Cyanidin 3-O-rutinoside in the cytosol. rxn04633, no gene assigned.
- udpg + Cyanidin 3-O-rutinoside <=> UDP C9H11N2O12P2 + Cyanidin 3-O-rutinoside 5-O-beta-D-glucoside in the cytosol. UDP-glucose:cyanidin 3-O-rutinoside 5-O-beta-D-glucosyltransferase, no gene assigned.
- udpg + Pelargonidin 3-glucoside <=> UDP C9H11N2O12P2 + Pelargonin in the cytosol. rxn07664, no gene assigned.
- Caffeoyl-CoA + Pelargonin <=> CoA + Bisdemalonylsalvianin in the cytosol. rxn07666, no gene assigned.
- Malonyl CoA C24H33N7O19P3S + Bisdemalonylsalvianin <=> CoA + Monodemalonylsalvianin in the cytosol. malonyl-CoA:pelargonidin-3-O-(6-caffeoyl-beta-D-glucoside)-5-O-beta-, no gene assigned.
- Malonyl CoA C24H33N7O19P3S + Monodemalonylsalvianin <=> CoA + Salvianin in the cytosol. rxn04615, no gene assigned.
- udpg + Pelargonidin 3-O-(6-caffeoyl-beta-D-glucoside) <=> UDP C9H11N2O12P2 + Bisdemalonylsalvianin in the cytosol. rxn07665, no gene assigned.
- udpg + Pelargonidin 3-glucoside <=> UDP C9H11N2O12P2 + Pelargonidin 3-O-sophoroside in the cytosol. rxn07667, no gene assigned.
- udpg + Cyanidin 3-O-glucoside <=> UDP C9H11N2O12P2 + Cyanidin 3-O-sophoroside in the cytosol. rxn07668, no gene assigned.
- UDP-L-rhamnose + Mirtillin <=> UDP C9H11N2O12P2 + Tulipanin in the cytosol. rxn07693, no gene assigned.
- Tulipanin <=> Delphinidin-3-(p-coumaroyl)-rutinoside-5-glucoside in the cytosol. rxn07694, no gene assigned.
- Delphinidin-3-(p-coumaroyl)-rutinoside-5-glucoside <=> Petunidin-3-(p-coumaroyl)-rutinoside-5-glucoside in the cytosol. rxn07695, no gene assigned.
- Petunidin-3-(p-coumaroyl)-rutinoside-5-glucoside <=> Malvidin-3-(p-coumaroyl)-rutinoside-5-glucoside in the cytosol. rxn07696, no gene assigned.
- Delphinidin-3-(p-coumaroyl)-rutinoside-5-glucoside <=> Malvidin-3-(p-coumaroyl)-rutinoside-5-glucoside in the cytosol. rxn07697, no gene assigned.
- udpg + Mirtillin <=> UDP C9H11N2O12P2 + Delphin in the cytosol. rxn07701, no gene assigned.
- P coumaroyl CoA C30H38N7O18P3S1 + Delphin <=> CoA + Delphinidin 3-O-beta-D-glucoside 5-O-(6-coumaroyl-beta-D-glucoside) in the cytosol. hydroxycinnamoyl-CoA:anthocyanidin 3,5-diglucoside, no gene assigned.
- udpg + Delphin <=> UDP C9H11N2O12P2 + Delphinidin 3,5,3'-triglucoside in the cytosol. UDP-glucose:anthocyanin 3'-O-beta-D-glucosyltransferase, no gene assigned.
- Delphinidin 3,5,3'-triglucoside <=> Gentiodelphin in the cytosol. rxn07715, no gene assigned.
- Albireodelphin <=> Gentiodelphin in the cytosol. rxn07714, no gene assigned.
- udpg + Delphinidin 3-O-(6-O-malonyl-beta-D-glucoside) <=> UDP C9H11N2O12P2 + Delphinidin 3-O-(6''-O-malonyl)-beta-glucoside-3'-O-beta-glucoside in the cytosol. UDP-glucose:anthocyanin 3'-O-beta-D-glucosyltransferase, no gene assigned.
- udpg + Delphinidin 3-O-(6''-O-malonyl)-beta-glucoside-3'-O-beta-glucoside <=> UDP C9H11N2O12P2 + Ternatin C5 in the cytosol. rxn07704, no gene assigned.
- Ternatin C5 <=> Ternatin A1 in the cytosol. rxn07705, no gene assigned.
- udpg + Delphinidin 3-glucoside 5-caffoyl-glucoside <=> UDP C9H11N2O12P2 + Albireodelphin in the cytosol. UDP-glucose:anthocyanin 3'-O-beta-D-glucosyltransferase, no gene assigned.
- UDP-D-glucuronate + Cyanidin-3-(6'-malonylglucoside) <=> UDP C9H11N2O12P2 + Cyanidin-3-O-(6''-O-malonyl-2''-O-glucuronyl)glucoside in the cytosol. rxn07722, no gene assigned.
- Caffeoyl-CoA + Delphin <=> CoA + Delphinidin 3-glucoside 5-caffoyl-glucoside in the cytosol. hydroxycinnamoyl-CoA:anthocyanidin 3,5-diglucoside, no gene assigned.
- P coumaroyl CoA C30H38N7O18P3S1 + Pelargonin <=> CoA + Pelargonidin 3-O-beta-D-glucoside 5-O-(6-coumaroyl-beta-D-glucoside) in the cytosol. hydroxycinnamoyl-CoA:anthocyanidin 3,5-diglucoside, no gene assigned.
- Caffeoyl-CoA + Pelargonin <=> CoA + Pelargonidin 3-glucoside 5-caffeoylglucoside in the cytosol. hydroxycinnamoyl-CoA:anthocyanidin 3,5-diglucoside, no gene assigned.
- Cyanidin 3-O-rutinoside <=> Cyanidin-3-(p-coumaroyl)-rutinoside-5-glucoside in the cytosol. rxn07690, no gene assigned.
- Cyanidin-3-(p-coumaroyl)-rutinoside-5-glucoside <=> Peonidin-3-(p-coumaroyl)-rutinoside-5-glucoside in the cytosol. rxn07691, no gene assigned.
- Caffeoyl-CoA + Mirtillin <=> CoA + Delphinidin 3-O-(6-caffeoyl-beta-D-glucoside) in the cytosol. rxn07716, no gene assigned.
- P coumaroyl CoA C30H38N7O18P3S1 + Mirtillin <=> CoA + Delphinidin 3-(6-p-coumaroyl)glucoside in the cytosol. rxn07719, no gene assigned.
- Malonyl CoA C24H33N7O19P3S + Mirtillin <=> CoA + Delphinidin 3-O-(6-O-malonyl-beta-D-glucoside) in the cytosol. malonyl-CoA:anthocyanidin-3-O-beta-D-glucoside, no gene assigned.
- Malonyl CoA C24H33N7O19P3S + Delphinidin 3-O-(6-O-malonyl-beta-D-glucoside) <=> CoA + Delphinidin 3-O-3'',6''-O-dimalonylglucoside in the cytosol. rxn07676, no gene assigned.
- Cyanidin 3-O-glucoside <=> Peonidin-3-glucoside in the cytosol. rxn04403, no gene assigned.
- Malonyl CoA C24H33N7O19P3S + Cyanidin 3-O-glucoside <=> CoA + Cyanidin-3-(6'-malonylglucoside) in the cytosol. malonyl-CoA:anthocyanidin-3-O-beta-D-glucoside, no gene assigned.
- Malonyl CoA C24H33N7O19P3S + Cyanidin-3-(6'-malonylglucoside) <=> CoA + Cyanidin 3-O-3'',6''-O-dimalonylglucoside in the cytosol. rxn07675, no gene assigned.
- Caffeoyl-CoA + Cyanidin 3-O-glucoside <=> CoA + Cyanidin 3-(6-p-caffeoyl)glucoside in the cytosol. rxn07718, no gene assigned.
- Caffeoyl-CoA + Pelargonidin 3-glucoside <=> CoA + Pelargonidin 3-O-(6-caffeoyl-beta-D-glucoside) in the cytosol. rxn07663, no gene assigned.
- P coumaroyl CoA C30H38N7O18P3S1 + Pelargonidin 3-glucoside <=> CoA + Pelargonidin 3-(6-p-coumaroyl)glucoside in the cytosol. rxn07717, no gene assigned.
- IdB 1027 <=> Cyanidin 5-O-glucoside in the cytosol. rxn07698, no gene assigned.

Subsystem: Anthocyanin biosynthesis